Dimethylsulfoniopropionate (DMSP) degradation, cleavage pathway, DMSP => acetyl-CoA in an organism or community that the file does not name
Subsystem of kegg_model (ArnaudBelcour/kegg2bipartitegraph), a genome-scale metabolic model of an organism or community that the file does not name. It holds 4 reactions and 4 genes.

1. R13452
   S,S-Dimethyl-beta-propiothetin + H2O -> Dimethyl sulfide + 3-Hydroxypropanoate  (cytosol)
   Genes: K28073

2. R13457
   3-Hydroxypropanoate -> 3-Oxopropanoate  (cytosol)
   Genes: K28060 or K28061

3. 3-oxopropanoate:NAD+ oxidoreductase (decarboxylating, CoA-acetylating)
   3-Oxopropanoate + CoA + NAD+ -> Acetyl-CoA + CO2 + NADH + H+  (cytosol)
   Genes: K00140

4. 3-oxopropanoate:NADP+ oxidoreductase (decarboxylating, CoA-acetylating)
   3-Oxopropanoate + CoA + NADP+ -> Acetyl-CoA + CO2 + NADPH + H+  (cytosol)
   Genes: K00140